One subsystem of AGORA2 Streptococcus agalactiae CCUG 38383, a genome-scale metabolic model of Streptococcus agalactiae CCUG 38383, version 2.01: 14 reactions and 11 genes.

1. aspartate kinase, irreversible
   L-aspartate + ATP -> 4-Phospho-L-aspartate + ADP  (cytosol)
   Genes: 1154815.3.17.peg

2. aspartate-semialdehyde dehydrogenase, EC 1.2.1.11
   L-Aspartate 4-semialdehyde + Nicotinamide adenine dinucleotide phosphate + hydrogenphosphate <-> 4-Phospho-L-aspartate + proton + Nicotinamide adenine dinucleotide phosphate - reduced  (cytosol)
   Genes: 1154815.3.1222_2.peg

3. glycerate dehydrogenase, EC 1.1.1.29
   proton + 3-hydroxypyruvate + Nicotinamide adenine dinucleotide - reduced <-> D-glycerate + Nicotinamide adenine dinucleotide  (cytosol)
   Genes: SAG0066_06685

4. Glycerate dehydrogenase (NADP), EC 1.1.1.79, 1.1.1.81
   proton + 3-hydroxypyruvate + Nicotinamide adenine dinucleotide phosphate - reduced <-> D-glycerate + Nicotinamide adenine dinucleotide phosphate  (cytosol)
   Genes: SAG0066_06685

5. homoserine dehydrogenase (NADH), EC 1.1.1.3
   L-homoserine + Nicotinamide adenine dinucleotide <-> L-Aspartate 4-semialdehyde + proton + Nicotinamide adenine dinucleotide - reduced  (cytosol)
   Genes: 1154815.3.1158.peg

6. homoserine dehydrogenase (NADPH), EC 1.1.1.3
   L-homoserine + Nicotinamide adenine dinucleotide phosphate <-> L-Aspartate 4-semialdehyde + proton + Nicotinamide adenine dinucleotide phosphate - reduced  (cytosol)
   Genes: 1154815.3.1158.peg

7. homoserine kinase, EC 2.7.1.39
   ATP + L-homoserine -> ADP + proton + O-phosphonato-L-homoserine(2-)  (cytosol)
   Genes: 1154815.3.1159_6.peg

8. Threonine Synthase, EC 4.2.3.1
   Water + O-phosphonato-L-homoserine(2-) -> hydrogenphosphate + L-threonine  (cytosol)
   Genes: 1154815.3.259.peg

9. Threonine aldolase
   L-threonine -> Acetaldehyde + Glycine  (cytosol)
   Genes: 1154815.3.721.peg

10. Glycine Hydroxymethyltransferase, Reversible, EC 2.1.2.1
   L-serine + 5,6,7,8-Tetrahydrofolate <-> Glycine + Water + 5,10-Methylenetetrahydrofolate  (cytosol)
   Genes: 1154815.3.1203.peg

11. L-Threonine Deaminase, EC 4.3.1.19
   L-threonine -> 2-Oxobutanoate + Ammonium  (cytosol)

12. 3-Phospho-D-glycerateNAD+ 2-oxidoreductase, EC 1.1.1.95
   3-Phospho-D-glycerate + Nicotinamide adenine dinucleotide <-> 3-phosphonatooxypyruvate(3-) + proton + Nicotinamide adenine dinucleotide - reduced  (cytosol)
   Genes: 1154815.3.905.peg

13. Phosphoserine Transaminase, EC 2.6.1.52
   3-phosphonatooxypyruvate(3-) + L-glutamate -> 2-Oxoglutarate + O-Phospho-L-serine  (cytosol)
   Genes: 1154815.3.903_2.peg

14. Phosphoserine Phosphatase (L-Serine), EC 3.1.3.3
   Water + O-Phospho-L-serine -> hydrogenphosphate + L-serine  (cytosol)
   Genes: 1154815.3.1722_4.peg

Genes: 1154815.3.1222_2.peg, 1154815.3.17.peg, 1154815.3.1203.peg, SAG0066_06685, 1154815.3.1158.peg, 1154815.3.1159_6.peg, 1154815.3.905.peg, 1154815.3.903_2.peg, 1154815.3.1722_4.peg, 1154815.3.721.peg, 1154815.3.259.peg

Subsystem: Glycine, serine, alanine, and threonine metabolism